One subsystem of 480.345 (emmamglass/PATHGENN), a genome-scale metabolic model of Moraxella catarrhalis: 5 reactions and 4 genes.
The model file names no subsystems; reactions are grouped by the subsystem or pathway that their identifiers have in BiGG, VMH, KEGG or MetaCyc, so a group may be only a fragment of its pathway.
Identifiers like nwr:E3U44_09995 are KEGG genes, often of other species, which seem to stand in for this genome's matching genes.

1. Sucrose-Phosphatase, EC 3.1.3.24
   6-Phosphosucrose + H2O → Phosphate + Sucrose  (cytosol)
   Genes: nwr:E3U44_09995

2. Hexokinase, EC 2.7.1.1, 2.7.1.4
   FRUCTOSE + ATP ⇌ ADP + H+ + 6-O-phosphonato-beta-D-fructofuranose  (cytosol)
   Genes: bme:BMEI1779

3. Maltose-6'-phosphate 6-phosphoglucohydrolase, EC 3.2.1.122
   maltose-6-phosphate + H2O ⇌ ALPHA-D-GLUCOSE + 6-O-phosphonato-alpha-D-glucopyranose  (cytosol)
   Genes: elp:P12B_c3817

4. Alpha,Alpha-Trehalose-6-Phosphate Phosphoglucohydrolase, EC 3.2.1.122
   Trehalose 6-phosphate + H2O ⇌ ALPHA-D-GLUCOSE + 6-O-phosphonato-alpha-D-glucopyranose  (cytosol)
   Genes: elp:P12B_c3817

5. UDP glucuronic epimerase, EC 5.1.3.6
   UDPglucuronate ⇌ UDPgalacturonate  (cytosol)
   Genes: deo:CAY53_10930

Genes: nwr:E3U44_09995, bme:BMEI1779, elp:P12B_c3817, deo:CAY53_10930

Subsystem: Starch and sucrose metabolism